Riboflavin metabolism; rn01100 Metabolic pathways; rn01110 Biosynthesis of secondary metabolites; rn01240 Biosynthesis of cofactors in an organism or community that the file does not name
Subsystem of Model Exported from COBRA Toolbox (Sami990/Methanogens), a genome-scale metabolic model of an organism or community that the file does not name. It holds 4 reactions.

1. ATP:FMN adenylyltransferase (R00161), EC 2.7.7.2
   ATP; Adenosine 5'-triphosphate + FMN; Riboflavin-5-phosphate; Flavin mononucleotide <=> Diphosphate; Diphosphoric acid; Pyrophosphate; Pyrophosphoric acid; PPi + FAD; Flavin adenine dinucleotide  (cytoplasm)

2. D-ribulose 5-phosphate formate-lyase (L-3,4-dihydroxybutan-2-one 4-phosphate-forming) (R07281), EC 4.1.99.12
   D-Ribulose 5-phosphate <=> Formate; Methanoic acid; Formic acid + L-3,4-Dihydroxybutan-2-one 4-phosphate; 1-Deoxy-L-glycero-tetrulose 4-phosphate; 2-Hydroxy-3-oxobutyl phosphate  (cytoplasm)

3. 5-amino-6-(D-ribitylamino)uracil butanedionetransferase (R04457), EC 2.5.1.78
   5-Amino-6-(1-D-ribitylamino)uracil; 5-Amino-6-(D-ribitylamino)uracil; 6-(1-D-Ribitylamino)-5-amino-2,4-dihydroxypyrimidine; 6-(1-D-Ribitylamino)-5-aminouracil; 4-(1-D-Ribitylamino)-5-amino-2,6-dihydroxypyrimidine + L-3,4-Dihydroxybutan-2-one 4-phosphate; 1-Deoxy-L-glycero-tetrulose 4-phosphate; 2-Hydroxy-3-oxobutyl phosphate <=> 2 H2O; Water + Orthophosphate; Phosphate; Phosphoric acid; Orthophosphoric acid + 6,7-Dimethyl-8-(D-ribityl)lumazine  (cytoplasm)

4. 6,7-dimethyl-8-(1-D-ribityl)lumazine:6,7-dimethyl-8-(1-D-ribityl)lumazine 2,3-butanediyltransferase (R00066), EC 2.5.1.9
   2 6,7-Dimethyl-8-(D-ribityl)lumazine <=> Riboflavin; Lactoflavin; 7,8-Dimethyl-10-ribitylisoalloxazine; Vitamin B2 + 5-Amino-6-(1-D-ribitylamino)uracil; 5-Amino-6-(D-ribitylamino)uracil; 6-(1-D-Ribitylamino)-5-amino-2,4-dihydroxypyrimidine; 6-(1-D-Ribitylamino)-5-aminouracil; 4-(1-D-Ribitylamino)-5-amino-2,6-dihydroxypyrimidine  (cytoplasm)